One subsystem of MEint10152Balanced (celawson87/reverseEcology), a genome-scale metabolic model of an organism or community that the file does not name: 6 reactions and 6 genes.

1. L-Histidinol-phosphate phosphohydrolase, EC 3.1.3.15
   H2O + L-histidinol-phosphate => H+ + Phosphate + L-Histidinol  (cytoplasm)
   Genes: kb|g.236126.CDS.730

2. L-Histidinol:NAD+ oxidoreductase, EC 1.1.1.23
   NAD + L-Histidinol <=> H+ + NADH + L-Histidinal  (cytoplasm)
   Genes: kb|g.236126.CDS.725

3. L-Histidinal:NAD+ oxidoreductase, EC 1.1.1.23
   H2O + NAD + L-Histidinal => 2 H+ + NADH + L-Histidine  (cytoplasm)
   Genes: kb|g.236126.CDS.725

4. D-erythro-1-(Imidazol-4-yl)glycerol 3-phosphate hydro-lyase, EC 4.2.1.19
   D-erythro-imidazol-glycerol-phosphate => H2O + imidazole acetol-phosphate  (cytoplasm)
   Genes: kb|g.236126.CDS.727

5. 1-(5-Phospho-D-ribosyl)-ATP:pyrophosphate phosphoribosyl-transferase, EC 2.4.2.17
   PPi + Phosphoribosyl-ATP => ATP + PRPP  (cytoplasm)
   Genes: kb|g.236126.CDS.1607

6. Imidazole-glycerol-3-phosphate synthase, EC 2.4.2.-, 4.1.3.-, 4.3.2.10
   H+ + L-Glutamate + D-erythro-imidazol-glycerol-phosphate + AICAR => L-Glutamine + phosphoribulosylformimino-AICAR-phosphate  (cytoplasm)
   Genes: kb|g.236126.CDS.731 and kb|g.236126.CDS.728

Genes: kb|g.236126.CDS.730, kb|g.236126.CDS.725, kb|g.236126.CDS.727, kb|g.236126.CDS.1607, kb|g.236126.CDS.731, kb|g.236126.CDS.728

Subsystem: Histidine Biosynthesis